# Pantothenate and CoA biosynthesis - Serratia fonticola DSM 4576
KEGG pathway sfw00770
Organism: Serratia fonticola DSM 4576 (Prokaryotes > Bacteria > Enterobacteria > Serratia)
Genes are placed on KEGG's reference pathway by orthology. The organism may not use every step.
Class: Metabolism > Metabolism of cofactors and vitamins

[Pantothenate biosynthesis, valine/L-aspartate => pantothenate (module M00119, complete in this genome)]
1) L-Valine <=> 3-Methyl-2-oxobutanoic acid. L-Valine + 2-Oxoglutarate <=> 3-Methyl-2-oxobutanoic acid + L-Glutamate (R01214, EC 2.6.1.42). Catalysed by branched-chain amino acid aminotransferase: WN53_06790.
2) 3-Methyl-2-oxobutanoic acid => 2-Dehydropantoate. 5,10-Methylenetetrahydrofolate + 3-Methyl-2-oxobutanoic acid + H2O <=> Tetrahydrofolate + 2-Dehydropantoate (R01226, EC 2.1.2.11). Catalysed by 3-methyl-2-oxobutanoate hydroxymethyltransferase: panB (WN53_02745).
3) 2-Dehydropantoate <=> (R)-Pantoate. (R)-Pantoate + NADP+ <=> 2-Dehydropantoate + NADPH + H+ (R02472, EC 1.1.1.169). Catalysed by 2-dehydropantoate 2-reductase: WN53_14240.
4) New starting compound: L-Aspartate => beta-Alanine. L-Aspartate <=> beta-Alanine + CO2 (R00489, EC 4.1.1.11). Catalysed by aspartate 1-decarboxylase: WN53_02755.
5) (R)-Pantoate + beta-Alanine => Pantothenate. ATP + (R)-Pantoate + beta-Alanine <=> AMP + Diphosphate + Pantothenate (R02473, EC 6.3.2.1). Catalysed by pantoate--beta-alanine ligase: panC (WN53_02750).

[Coenzyme A biosynthesis, pantothenate => CoA (module M00120, complete in this genome)]
1) Pantothenate => D-4'-Phosphopantothenate. ATP + Pantothenate <=> ADP + D-4'-Phosphopantothenate (R03018, EC 2.7.1.33). Catalysed by type I pantothenate kinase: WN53_09835.
2) D-4'-Phosphopantothenate => (R)-4'-Phosphopantothenoyl-L-cysteine. CTP + D-4'-Phosphopantothenate + L-Cysteine <=> CMP + Diphosphate + (R)-4'-Phosphopantothenoyl-L-cysteine (R04231, EC 6.3.2.5). Catalysed by phosphopantothenoylcysteine decarboxylase / phosphopantothenate---cysteine ligase: WN53_07345.
3) (R)-4'-Phosphopantothenoyl-L-cysteine => Pantetheine 4'-phosphate. (R)-4'-Phosphopantothenoyl-L-cysteine <=> Pantetheine 4'-phosphate + CO2 (R03269, EC 4.1.1.36). Catalysed by phosphopantothenoylcysteine decarboxylase / phosphopantothenate---cysteine ligase: WN53_07345.
4) Pantetheine 4'-phosphate <=> Dephospho-CoA. ATP + Pantetheine 4'-phosphate <=> Diphosphate + Dephospho-CoA (R03035, EC 2.7.7.3). Catalysed by pantetheine-phosphate adenylyltransferase: coaD (WN53_07320).
5) Dephospho-CoA => CoA. ATP + Dephospho-CoA <=> ADP + CoA (R00130, EC 2.7.1.24). Catalysed by dephospho-CoA kinase: coaE (WN53_12125).

[Further reactions]
Pantetheine 4'-phosphate <=> Dephospho-CoA. Dephospho-CoA + H2O <=> Pantetheine 4'-phosphate + AMP (R03036, EC 3.6.1.9). Catalysed by nucleoside triphosphate diphosphatase: mazG (WN53_12515).
CoA + Apo-[acyl-carrier protein] => Acyl-carrier protein + Adenosine 3',5'-bisphosphate. CoA + Apo-[acyl-carrier protein] <=> Adenosine 3',5'-bisphosphate + Acyl-carrier protein (R01625, EC 2.7.8.7, 2.7.8.-). Catalysed by holo-[acyl-carrier protein] synthase: acpS (WN53_00975), WN53_21340; 4'-phosphopantetheinyl transferase: WN53_03880.
Acyl-carrier protein => Pantetheine 4'-phosphate + Apo-[acyl-carrier protein]. Acyl-carrier protein + H2O <=> Pantetheine 4'-phosphate + Apo-[acyl-carrier protein] (R01623, EC 3.1.4.14). Catalysed by acyl carrier protein phosphodiesterase: WN53_14115.
Pyruvate => (S)-2-Acetolactate. (S)-2-Acetolactate + CO2 <=> 2 Pyruvate (R00226, EC 2.2.1.6). Catalysed by acetolactate synthase I/II/III large subunit: WN53_02560, WN53_11930, WN53_11995, WN53_06800; acetolactate synthase I/III small subunit: WN53_11925, ilvH (WN53_12000); acetolactate synthase II small subunit: ilvM (WN53_06795).
(S)-2-Acetolactate => (R)-2,3-Dihydroxy-3-methylbutanoate. (R)-2,3-Dihydroxy-3-methylbutanoate + NADP+ <=> (S)-2-Acetolactate + NADPH + H+ (R04439, EC 1.1.1.86). Catalysed by ketol-acid reductoisomerase: WN53_06765.
(R)-2,3-Dihydroxy-3-methylbutanoate => 3-Methyl-2-oxobutanoic acid. (R)-2,3-Dihydroxy-3-methylbutanoate <=> 3-Methyl-2-oxobutanoic acid + H2O (R04441, EC 4.2.1.9). Catalysed by dihydroxy-acid dehydratase: WN53_06785.
5,6-Dihydrouracil => 3-Ureidopropionate. 5,6-Dihydrouracil + H2O <=> 3-Ureidopropionate (R02269, EC 3.5.2.2). Catalysed by dihydropyrimidinase: WN53_18665.
Pantetheine => Pantetheine 4'-phosphate. ATP + Pantetheine <=> ADP + Pantetheine 4'-phosphate (R02971, EC 2.7.1.33). Catalysed by type I pantothenate kinase: WN53_09835.
N-((R)-Pantothenoyl)-L-cysteine => (R)-4'-Phosphopantothenoyl-L-cysteine. ATP + N-((R)-Pantothenoyl)-L-cysteine <=> ADP + (R)-4'-Phosphopantothenoyl-L-cysteine (R04391, EC 2.7.1.33). Catalysed by type I pantothenate kinase: WN53_09835.

[Modules complete in this genome]
Valine/isoleucine biosynthesis, pyruvate => valine / 2-oxobutanoate => isoleucine (M00019)
Pantothenate biosynthesis, valine/L-aspartate => pantothenate (M00119)
Coenzyme A biosynthesis, pantothenate => CoA (M00120)
